A KEGG organism pathway
Organism: Methanococcus maripaludis OS7 (Prokaryotes > Archaea > Methanobacteriota > Methanococcus) (part 1 of 2)
The steps and any description are KEGG's general ones. This genome's genes are matched to them by orthology.

## Reaction sequence 1
(1) 2-Oxoglutarate + Acetyl-CoA <=> (R)-2-Hydroxybutane-1,2,4-tricarboxylate. Acetyl-CoA + H2O + 2-Oxoglutarate <=> (R)-2-Hydroxybutane-1,2,4-tricarboxylate + CoA (R00271, EC 2.3.3.14). Catalysed by methanogen homocitrate synthase: cimA (MMOS7_01840).
(2) (R)-2-Hydroxybutane-1,2,4-tricarboxylate <=> (Z)-But-1-ene-1,2,4-tricarboxylate. (R)-2-Hydroxybutane-1,2,4-tricarboxylate <=> (Z)-But-1-ene-1,2,4-tricarboxylate + H2O (R03444, EC 4.2.1.114). Catalysed by methanogen homoaconitase large subunit: leuD (MMOS7_15860); methanogen homoaconitase small subunit: leuD (MMOS7_03940).
(3) (Z)-But-1-ene-1,2,4-tricarboxylate <=> Homoisocitrate. Homoisocitrate <=> (Z)-But-1-ene-1,2,4-tricarboxylate + H2O (R04371, EC 4.2.1.114). Catalysed by methanogen homoaconitase large subunit: leuD; methanogen homoaconitase small subunit: leuD.
* Alternative to steps 2-3: (R)-2-Hydroxybutane-1,2,4-tricarboxylate <=> Homoisocitrate (R09720, EC 4.2.1.114). Catalysed by methanogen homoaconitase large subunit: leuD; methanogen homoaconitase small subunit: leuD.
(4) Homoisocitrate <=> 2-Oxoadipate. Homoisocitrate + NAD+ <=> 2-Oxoadipate + CO2 + NADH + H+ (R01934, EC 1.1.1.87). Catalysed by methanogen homoisocitrate dehydrogenase: aksF (MMOS7_09540).
(5) 2-Oxoadipate + Acetyl-CoA <=> (R)-(Homo)2-citrate. 2-Oxoadipate + Acetyl-CoA + H2O <=> (R)-(Homo)2-citrate + CoA (R08331, EC 2.3.3.-). Catalysed by methanogen homocitrate synthase: cimA.
(6) (R)-(Homo)2-citrate <=> cis-(Homo)2-aconitate. (R)-(Homo)2-citrate <=> cis-(Homo)2-aconitate + H2O (R10392, EC 4.2.1.114). Catalysed by methanogen homoaconitase large subunit: leuD; methanogen homoaconitase small subunit: leuD.
(7) cis-(Homo)2-aconitate <=> (-)-threo-Iso(homo)2-citrate. cis-(Homo)2-aconitate + H2O <=> (-)-threo-Iso(homo)2-citrate (R10393, EC 4.2.1.114). Catalysed by methanogen homoaconitase large subunit: leuD; methanogen homoaconitase small subunit: leuD.
* Alternative to steps 6-7: (R)-(Homo)2-citrate <=> (-)-threo-Iso(homo)2-citrate (R10391, EC 4.2.1.114). Catalysed by methanogen homoaconitase large subunit: leuD; methanogen homoaconitase small subunit: leuD.
(8) (-)-threo-Iso(homo)2-citrate <=> 2-Oxopimelate. (-)-threo-Iso(homo)2-citrate + NAD+ <=> 2-Oxopimelate + CO2 + NADH + H+ (R08214, EC 1.1.1.-). Catalysed by methanogen homoisocitrate dehydrogenase: aksF.
(9) 2-Oxopimelate + Acetyl-CoA <=> (R)-(Homo)3-citrate. 2-Oxopimelate + Acetyl-CoA + H2O <=> (R)-(Homo)3-citrate + CoA (R08332, EC 2.3.3.-). Catalysed by methanogen homocitrate synthase: cimA.
(10) (R)-(Homo)3-citrate <=> cis-(Homo)3-aconitate. (R)-(Homo)3-citrate <=> cis-(Homo)3-aconitate + H2O (R10395, EC 4.2.1.114). Catalysed by methanogen homoaconitase large subunit: leuD; methanogen homoaconitase small subunit: leuD.
(11) cis-(Homo)3-aconitate <=> (-)-threo-Iso(homo)3-citrate. cis-(Homo)3-aconitate + H2O <=> (-)-threo-Iso(homo)3-citrate (R10396, EC 4.2.1.114). Catalysed by methanogen homoaconitase large subunit: leuD; methanogen homoaconitase small subunit: leuD.
* Alternative to steps 10-11: (R)-(Homo)3-citrate <=> (-)-threo-Iso(homo)3-citrate (R10394, EC 4.2.1.114). Catalysed by methanogen homoaconitase large subunit: leuD; methanogen homoaconitase small subunit: leuD.
(12) (-)-threo-Iso(homo)3-citrate <=> 2-Oxosuberate. (-)-threo-Iso(homo)3-citrate + NAD+ <=> 2-Oxosuberate + CO2 + NADH + H+ (R08215, EC 1.1.1.-). Catalysed by methanogen homoisocitrate dehydrogenase: aksF.

## Reaction sequence 2
(1) CO2 <=> Formylmethanofuran. Formylmethanofuran + 2 Oxidized ferredoxin + H2O <=> Methanofuran + 2 Reduced ferredoxin + CO2 + 2 H+ (R03015, EC 1.2.7.12). Catalysed by formylmethanofuran dehydrogenase subunit A: fmdA (MMOS7_05490), fwdA (MMOS7_13560); formylmethanofuran dehydrogenase subunit B: fmdB (MMOS7_05510), fmdB (MMOS7_05520), fwdB (MMOS7_08890), fwdB (MMOS7_18060); formylmethanofuran dehydrogenase subunit C: fmdC (MMOS7_05500), fwdC (MMOS7_13570); formylmethanofuran dehydrogenase subunit D: fwdD (MMOS7_13550); 4Fe-4S ferredoxin: fwdE (MMOS7_13520); 4Fe-4S ferredoxin: fwdF (MMOS7_13530); 4Fe-4S ferredoxin: fwdG (MMOS7_13540); formylmethanofuran dehydrogenase subunit E: fmdE (MMOS7_02330), fmdE (MMOS7_05480), MMOS7_10570.
(2) Formylmethanofuran <=> 5-Formyl-5,6,7,8-tetrahydromethanopterin. Formylmethanofuran + 5,6,7,8-Tetrahydromethanopterin <=> Methanofuran + 5-Formyl-5,6,7,8-tetrahydromethanopterin (R03390, EC 2.3.1.101). Catalysed by formylmethanofuran--tetrahydromethanopterin N-formyltransferase: ftr (MMOS7_17220).
(3) 5-Formyl-5,6,7,8-tetrahydromethanopterin <=> 5,10-Methenyltetrahydromethanopterin. 5,10-Methenyltetrahydromethanopterin + H2O <=> 5-Formyl-5,6,7,8-tetrahydromethanopterin + H+ (R03464, EC 3.5.4.27). Catalysed by methenyltetrahydromethanopterin cyclohydrolase: mch (MMOS7_12990).
(4) 5,10-Methenyltetrahydromethanopterin => 5,10-Methylenetetrahydromethanopterin. 5,10-Methylenetetrahydromethanopterin + Coenzyme F420 + H+ <=> 5,10-Methenyltetrahydromethanopterin + Reduced coenzyme F420 (R04456, EC 1.5.98.1). Catalysed by methylenetetrahydromethanopterin dehydrogenase: mtd (MMOS7_03850). Alternatively: 5,10-Methenyltetrahydromethanopterin + Hydrogen <=> 5,10-Methylenetetrahydromethanopterin + H+ (R04455, EC 1.12.98.2). Catalysed by 5,10-methenyltetrahydromethanopterin hydrogenase: hmd (MMOS7_01580).
(5) 5,10-Methylenetetrahydromethanopterin <=> 5-Methyl-5,6,7,8-tetrahydromethanopterin. 5,10-Methylenetetrahydromethanopterin + Reduced coenzyme F420 <=> 5-Methyl-5,6,7,8-tetrahydromethanopterin + Coenzyme F420 (R04464, EC 1.5.98.2). Catalysed by 5,10-methylenetetrahydromethanopterin reductase: mer (MMOS7_00840).
(6) 5-Methyl-5,6,7,8-tetrahydromethanopterin + Coenzyme M => 2-(Methylthio)ethanesulfonate. 5-Methyl-5,6,7,8-tetrahydromethanopterin + Coenzyme M + 2 Sodium cation(side 1) <=> 5,6,7,8-Tetrahydromethanopterin + 2-(Methylthio)ethanesulfonate + 2 Sodium cation(side 2) (R04347, EC 7.2.1.4). Catalysed by tetrahydromethanopterin S-methyltransferase subunit A: mtrA (MMOS7_16760), mtrA (MMOS7_16770); tetrahydromethanopterin S-methyltransferase subunit B: mtrB (MMOS7_16750); tetrahydromethanopterin S-methyltransferase subunit C: mtrC (MMOS7_16740); tetrahydromethanopterin S-methyltransferase subunit D: mtrD (MMOS7_16730); tetrahydromethanopterin S-methyltransferase subunit E: mtrE (MMOS7_16720); tetrahydromethanopterin S-methyltransferase subunit G: mtrG (MMOS7_16780); tetrahydromethanopterin S-methyltransferase subunit H: mtrH (MMOS7_16790).
(7) 2-(Methylthio)ethanesulfonate + Coenzyme B <=> Methane + Coenzyme M 7-mercaptoheptanoylthreonine-phosphate heterodisulfide. Coenzyme B + 2-(Methylthio)ethanesulfonate <=> Coenzyme M 7-mercaptoheptanoylthreonine-phosphate heterodisulfide + Methane (R04541, EC 2.8.4.1). Catalysed by methyl-coenzyme M reductase alpha subunit: mcrA (MMOS7_16710); methyl-coenzyme M reductase beta subunit: mcrB (MMOS7_16670); methyl-coenzyme M reductase gamma subunit: mcrG (MMOS7_16700).
(8) Coenzyme M 7-mercaptoheptanoylthreonine-phosphate heterodisulfide <=> Coenzyme B + Coenzyme M. Coenzyme B + Coenzyme M + 2 Oxidized ferredoxin <=> Coenzyme M 7-mercaptoheptanoylthreonine-phosphate heterodisulfide + 2 Reduced ferredoxin + 2 H+ (R11931, EC 1.8.7.3). Catalysed by heterodisulfide reductase subunit A2: hdrA (MMOS7_08880), hdrA (MMOS7_18120); heterodisulfide reductase subunit B2: hdrB (MMOS7_11480), hdrB (MMOS7_12630); heterodisulfide reductase subunit C2: hdrC (MMOS7_11490), hdrC (MMOS7_12620). Alternatively: Coenzyme B + Coenzyme M + 2 Coenzyme F420 + 2 Reduced ferredoxin + 2 H+ <=> Coenzyme M 7-mercaptoheptanoylthreonine-phosphate heterodisulfide + 2 Reduced coenzyme F420 + 2 Oxidized ferredoxin (R11928, EC 1.8.98.4). Catalysed by heterodisulfide reductase subunit A2: hdrA; heterodisulfide reductase subunit B2: hdrB; heterodisulfide reductase subunit C2: hdrC. Alternatively: Coenzyme B + Coenzyme M + 2 Reduced ferredoxin + 2 H+ <=> Coenzyme M 7-mercaptoheptanoylthreonine-phosphate heterodisulfide + 2 Oxidized ferredoxin + 2 Hydrogen (R11943, EC 1.8.98.5). Catalysed by heterodisulfide reductase subunit A2: hdrA; heterodisulfide reductase subunit B2: hdrB; heterodisulfide reductase subunit C2: hdrC; F420-non-reducing hydrogenase large subunit: vhcA (MMOS7_08860), vhuA (MMOS7_18090); F420-non-reducing hydrogenase iron-sulfur subunit: vhcD (MMOS7_08840), vhuD (MMOS7_18110); F420-non-reducing hydrogenase small subunit: vhcG (MMOS7_08850), vhuG (MMOS7_18100). Alternatively: Coenzyme B + Coenzyme M + 2 Reduced ferredoxin + 2 CO2 + 2 H+ <=> Coenzyme M 7-mercaptoheptanoylthreonine-phosphate heterodisulfide + 2 Oxidized ferredoxin + 2 Formate (R11944, EC 1.8.98.6). Catalysed by formate dehydrogenase (coenzyme F420) beta subunit: fdhB (MMOS7_01700), fdhB (MMOS7_14040); heterodisulfide reductase subunit A2: hdrA; heterodisulfide reductase subunit B2: hdrB; heterodisulfide reductase subunit C2: hdrC; F420-non-reducing hydrogenase iron-sulfur subunit: vhcD, vhuD; formate dehydrogenase (coenzyme F420) alpha subunit: fdhA (MMOS7_01690), fdhA (MMOS7_14050).

## Reaction sequence 3 (genes listed for only part of it)
(1) Acetate <=> Acetyl phosphate. Reaction R00315. No gene is listed for this step.
(2) Acetyl phosphate <=> Acetyl-CoA. Reaction R00230. No gene is listed for this step.
* Alternative to steps 1-2: Acetate <=> Acetyl-CoA. ATP + Acetate + CoA <=> AMP + Diphosphate + Acetyl-CoA (R00235, EC 6.2.1.1). Catalysed by acetyl-CoA synthetase: acsA (MMOS7_01790), MMOS7_13810.
(3) Acetyl-CoA <=> 5-Methyl-5,6,7,8-tetrahydromethanopterin. Acetyl-CoA + 5,6,7,8-Tetrahydromethanopterin <=> CoA + 5-Methyl-5,6,7,8-tetrahydromethanopterin + CO (R09096). Catalysed by acetyl-CoA decarbonylase/synthase, CODH/ACS complex subunit beta: cdhC (MMOS7_10750); acetyl-CoA decarbonylase/synthase, CODH/ACS complex subunit delta: cdhD (MMOS7_10730); acetyl-CoA decarbonylase/synthase, CODH/ACS complex subunit gamma: cdhE (MMOS7_10720).
(4) 5-Methyl-5,6,7,8-tetrahydromethanopterin + Coenzyme M => 2-(Methylthio)ethanesulfonate. Reaction R04347 (mtrA, mtrB, mtrC, mtrD, mtrE, mtrG, mtrH), as in step 6 of reaction sequence 2.
(5) 2-(Methylthio)ethanesulfonate + Coenzyme B <=> Methane + Coenzyme M 7-mercaptoheptanoylthreonine-phosphate heterodisulfide. Reaction R04541 (mcrA, mcrB, mcrG), as in step 7 of reaction sequence 2.
(6) Coenzyme M 7-mercaptoheptanoylthreonine-phosphate heterodisulfide <=> Coenzyme B + Coenzyme M. Reaction R11931 (hdrA, hdrB, hdrC), as in step 8 of reaction sequence 2. Alternatively: Reaction R11928 (hdrA, hdrB, hdrC), as in step 8 of reaction sequence 2. Alternatively: Reaction R11943 (hdrA, hdrB, hdrC, vhcA, vhuA, vhcD, vhuD, vhcG, vhuG), as in step 8 of reaction sequence 2. Alternatively: Reaction R11944 (fdhB, hdrA, hdrB, hdrC, vhcD, vhuD, fdhA), as in step 8 of reaction sequence 2.

## Reaction sequence 4
(1) Acetyl-CoA <=> Pyruvate. 2 Reduced ferredoxin + Acetyl-CoA + CO2 + 2 H+ <=> 2 Oxidized ferredoxin + Pyruvate + CoA (R01196, EC 1.2.7.1, 1.2.7.11). Catalysed by pyruvate ferredoxin oxidoreductase alpha subunit: porA (MMOS7_16110); pyruvate ferredoxin oxidoreductase beta subunit: porB (MMOS7_16100); pyruvate ferredoxin oxidoreductase delta subunit: MMOS7_14150, porC (MMOS7_16120); pyruvate ferredoxin oxidoreductase gamma subunit: porD (MMOS7_16130); 2-oxoglutarate/2-oxoacid ferredoxin oxidoreductase subunit alpha: MMOS7_00030, korA (MMOS7_03400); 2-oxoglutarate/2-oxoacid ferredoxin oxidoreductase subunit beta: korB (MMOS7_03390), MMOS7_14200.
(2) Pyruvate <=> Oxaloacetate. ATP + Pyruvate + HCO3- <=> ADP + Orthophosphate + Oxaloacetate (R00344, EC 6.4.1.1). Catalysed by pyruvate carboxylase subunit A: pycA (MMOS7_03750); pyruvate carboxylase subunit B: pycB (MMOS7_03740).
(3) Oxaloacetate <=> (S)-Malate. (S)-Malate + NAD+ <=> Oxaloacetate + NADH + H+ (R00342, EC 1.1.1.37). Catalysed by malate dehydrogenase: mdh (MMOS7_06910).
(4) (S)-Malate <=> Fumarate. (S)-Malate <=> Fumarate + H2O (R01082, EC 4.2.1.2). Catalysed by fumarate hydratase subunit alpha: ttdA (MMOS7_01610); fumarate hydratase subunit beta: ttdB (MMOS7_16580).
(5) Fumarate <=> Succinate. Fumarate + Coenzyme M + Coenzyme B <=> Succinate + Coenzyme M 7-mercaptoheptanoylthreonine-phosphate heterodisulfide (R10660, EC 1.3.4.1). Catalysed by fumarate reductase (CoM/CoB) subunit A: tfrA (MMOS7_13840); fumarate reductase (CoM/CoB) subunit B: tfrB (MMOS7_11760).
(6) Succinate <=> Succinyl-CoA. ATP + Succinate + CoA <=> ADP + Orthophosphate + Succinyl-CoA (R00405, EC 6.2.1.5). Catalysed by succinyl-CoA synthetase alpha subunit: sucD (MMOS7_10470); succinyl-CoA synthetase beta subunit: sucC (MMOS7_12130).
(7) Succinyl-CoA <=> 2-Oxoglutarate. 2 Reduced ferredoxin + Succinyl-CoA + CO2 + 2 H+ <=> 2 Oxidized ferredoxin + 2-Oxoglutarate + CoA (R01197, EC 1.2.7.11, 1.2.7.3). Catalysed by 2-oxoglutarate/2-oxoacid ferredoxin oxidoreductase subunit alpha: MMOS7_00030, korA; 2-oxoglutarate/2-oxoacid ferredoxin oxidoreductase subunit beta: korB, MMOS7_14200; 2-oxoglutarate ferredoxin oxidoreductase subunit delta: MMOS7_18020; 2-oxoglutarate ferredoxin oxidoreductase subunit gamma: MMOS7_14190.

## Reaction sequence 5
(1) 5-Amino-6-(1-D-ribitylamino)uracil <=> 5-Amino-5-(4-hydroxybenzyl)-6-(D-ribitylimino)-5,6-dihydrouracil. 5-Amino-6-(1-D-ribitylamino)uracil + L-Tyrosine + S-Adenosyl-L-methionine <=> 5-Amino-5-(4-hydroxybenzyl)-6-(D-ribitylimino)-5,6-dihydrouracil + Iminoglycine + L-Methionine + 5'-Deoxyadenosine (R12161, EC 2.5.1.147). Catalysed by 5-amino-6-(D-ribitylamino)uracil---L-tyrosine 4-hydroxyphenyl transferase: cofH (MMOS7_00820), cofH (MMOS7_00830).
(2) 5-Amino-5-(4-hydroxybenzyl)-6-(D-ribitylimino)-5,6-dihydrouracil <=> 7,8-Didemethyl-8-hydroxy-5-deazariboflavin. 5-Amino-5-(4-hydroxybenzyl)-6-(D-ribitylimino)-5,6-dihydrouracil + S-Adenosyl-L-methionine <=> 7,8-Didemethyl-8-hydroxy-5-deazariboflavin + Ammonia + L-Methionine + 5'-Deoxyadenosine (R12162, EC 4.3.1.32). Catalysed by 7,8-didemethyl-8-hydroxy-5-deazariboflavin synthase: cofG (MMOS7_09500).
(3) New starting compound: (2S)-2-Phospholactate <=> (2S)-Lactyl-2-diphospho-5'-guanosine. (2S)-2-Phospholactate + GTP <=> (2S)-Lactyl-2-diphospho-5'-guanosine + Diphosphate (R09397, EC 2.7.7.68). Catalysed by 2-phospho-L-lactate/phosphoenolpyruvate guanylyltransferase: MMOS7_01480.
(4) (2S)-Lactyl-2-diphospho-5'-guanosine + 7,8-Didemethyl-8-hydroxy-5-deazariboflavin <=> Coenzyme F420-0. 7,8-Didemethyl-8-hydroxy-5-deazariboflavin + (2S)-Lactyl-2-diphospho-5'-guanosine <=> Coenzyme F420-0 + GMP (R09398, EC 2.7.8.28). Catalysed by LPPG:FO 2-phospho-L-lactate transferase: cofD (MMOS7_04190).
(5) Coenzyme F420-0 <=> Coenzyme F420-1. Coenzyme F420-0 + GTP + L-Glutamate <=> Coenzyme F420-1 + GDP + Orthophosphate (R09399, EC 6.3.2.31). Catalysed by coenzyme F420-0:L-glutamate ligase / coenzyme F420-1:gamma-L-glutamate ligase: cofE (MMOS7_10130).
(6) Coenzyme F420-1 <=> Coenzyme F420. Coenzyme F420-1 + GTP + L-Glutamate <=> Coenzyme F420 + GDP + Orthophosphate (R09400, EC 6.3.2.34). Catalysed by coenzyme F420-0:L-glutamate ligase / coenzyme F420-1:gamma-L-glutamate ligase: cofE.

## Reaction sequence 6
(1) D-Fructose 6-phosphate + D-Glyceraldehyde 3-phosphate <=> D-Erythrose 4-phosphate + D-Xylulose 5-phosphate (R01067, EC 2.2.1.1). Catalysed by transketolase: MMOS7_12210, MMOS7_12230.
(2) D-Erythrose 4-phosphate + D-Fructose 6-phosphate <=> Sedoheptulose 7-phosphate + D-Glyceraldehyde 3-phosphate. Sedoheptulose 7-phosphate + D-Glyceraldehyde 3-phosphate <=> D-Erythrose 4-phosphate + D-Fructose 6-phosphate (R08575, EC 2.2.1.2). Catalysed by transaldolase: tal (MMOS7_14120).
(3) Sedoheptulose 7-phosphate + D-Glyceraldehyde 3-phosphate <=> D-Ribose 5-phosphate + D-Xylulose 5-phosphate (R01641, EC 2.2.1.1). Catalysed by transketolase: MMOS7_12210, MMOS7_12230.
(4) D-Xylulose 5-phosphate <=> D-Ribulose 5-phosphate. D-Ribulose 5-phosphate <=> D-Xylulose 5-phosphate (R01529, EC 5.1.3.1). Catalysed by ribulose-phosphate 3-epimerase: rpe (MMOS7_12220).
(5) D-Ribulose 5-phosphate <=> D-Ribose 5-phosphate. D-Ribose 5-phosphate <=> D-Ribulose 5-phosphate (R01056, EC 5.3.1.6). Catalysed by ribose 5-phosphate isomerase A: rpiA (MMOS7_12970).

## Reaction sequence 7 (genes listed for only part of it)
(1) Phosphoenolpyruvate <=> (2R)-O-Phospho-3-sulfolactate. (2R)-O-Phospho-3-sulfolactate <=> Sulfite + Phosphoenolpyruvate (R07476, EC 4.4.1.19). Catalysed by phosphosulfolactate synthase: comA (MMOS7_03070).
(2) (2R)-O-Phospho-3-sulfolactate <=> (2R)-3-Sulfolactate. (2R)-O-Phospho-3-sulfolactate + H2O <=> (2R)-3-Sulfolactate + Orthophosphate (R05789, EC 3.1.3.71). Catalysed by 2-phosphosulfolactate phosphatase: comB (MMOS7_01920).
(3) (2R)-3-Sulfolactate <=> 3-Sulfopyruvate. (2R)-3-Sulfolactate + NAD+ <=> 3-Sulfopyruvate + NADH + H+ (R07136, EC 1.1.1.337, 1.1.1.37). Catalysed by malate dehydrogenase: mdh; L-2-hydroxycarboxylate dehydrogenase (NAD+): comC (MMOS7_12420).
(4) 3-Sulfopyruvate <=> Sulfoacetaldehyde. 3-Sulfopyruvate <=> Sulfoacetaldehyde + CO2 (R05774, EC 4.1.1.79). Catalysed by sulfopyruvate decarboxylase subunit alpha: comD (MMOS7_04260); sulfopyruvate decarboxylase subunit beta: comE (MMOS7_18040).
(5) Sulfoacetaldehyde <=> Coenzyme M. Reaction R09153. No gene is listed for this step.

## Reaction sequence 8
(1) CO2 <=> CO. CO + H2O + 2 Oxidized ferredoxin <=> CO2 + 2 Reduced ferredoxin + 2 H+ (R07157, EC 1.2.7.4). Catalysed by anaerobic carbon-monoxide dehydrogenase, CODH/ACS complex subunit alpha: cdhA (MMOS7_10770); anaerobic carbon-monoxide dehydrogenase, CODH/ACS complex subunit epsilon: cdhB (MMOS7_10760); anaerobic carbon-monoxide dehydrogenase iron sulfur subunit: porF (MMOS7_16080), porE (MMOS7_16090).
(2) CO <=> Acetyl-CoA. Reaction R09096 (cdhC, cdhD, cdhE), as in step 3 of reaction sequence 3. Alternatively: Acetyl-CoA + Tetrahydrosarcinapterin <=> CoA + 5-Methyl-H4SPT + CO (R10219). Catalysed by acetyl-CoA decarbonylase/synthase, CODH/ACS complex subunit beta: cdhC; acetyl-CoA decarbonylase/synthase, CODH/ACS complex subunit delta: cdhD; acetyl-CoA decarbonylase/synthase, CODH/ACS complex subunit gamma: cdhE.

## Reaction sequence 9
(1) D-Fructose 6-phosphate <=> D-arabino-Hex-3-ulose 6-phosphate. D-arabino-Hex-3-ulose 6-phosphate <=> D-Fructose 6-phosphate (R05339, EC 5.3.1.27). Catalysed by 3-hexulose-6-phosphate synthase / 6-phospho-3-hexuloisomerase: MMOS7_13770.
(2) D-arabino-Hex-3-ulose 6-phosphate <=> D-Ribulose 5-phosphate. D-Ribulose 5-phosphate + Formaldehyde <=> D-arabino-Hex-3-ulose 6-phosphate (R05338, EC 4.1.2.43). Catalysed by 3-hexulose-6-phosphate synthase / 6-phospho-3-hexuloisomerase: MMOS7_13770.
(3) D-Ribulose 5-phosphate <=> D-Ribose 5-phosphate. Reaction R01056 (rpiA), as in step 5 of reaction sequence 6.

## Reaction sequence 10 (genes listed for only part of it)
(1) CO2 + D-Ribulose 1,5-bisphosphate <=> 3-Phospho-D-glycerate. Reaction R00024. No gene is listed for this step.
(2) 3-Phospho-D-glycerate <=> 3-Phospho-D-glyceroyl phosphate. ATP + 3-Phospho-D-glycerate <=> ADP + 3-Phospho-D-glyceroyl phosphate (R01512, EC 2.7.2.3). Catalysed by phosphoglycerate kinase: pgk (MMOS7_16430).
(3) 3-Phospho-D-glyceroyl phosphate <=> D-Glyceraldehyde 3-phosphate. D-Glyceraldehyde 3-phosphate + Orthophosphate + NAD+ <=> 3-Phospho-D-glyceroyl phosphate + NADH + H+ (R01061, EC 1.2.1.59). Catalysed by glyceraldehyde-3-phosphate dehydrogenase (NAD(P)+) (phosphorylating): gap (MMOS7_03600). Alternatively: D-Glyceraldehyde 3-phosphate + Orthophosphate + NADP+ <=> 3-Phospho-D-glyceroyl phosphate + NADPH + H+ (R01063, EC 1.2.1.59). Catalysed by glyceraldehyde-3-phosphate dehydrogenase (NAD(P)+) (phosphorylating): gap.
(4) D-Glyceraldehyde 3-phosphate <=> Glycerone phosphate (R01015, EC 5.3.1.1). Catalysed by triosephosphate isomerase (TIM): tpiA (MMOS7_07330).
(5) D-Glyceraldehyde 3-phosphate + Glycerone phosphate <=> D-Fructose 1,6-bisphosphate. D-Fructose 1,6-bisphosphate <=> Glycerone phosphate + D-Glyceraldehyde 3-phosphate (R01068, EC 4.1.2.13). Catalysed by fructose 1,6-bisphosphate aldolase/phosphatase: fbpA (MMOS7_03510); fructose-bisphosphate aldolase / 6-deoxy-5-ketofructose 1-phosphate synthase: fba (MMOS7_03270); fructose-bisphosphate aldolase / 2-amino-3,7-dideoxy-D-threo-hept-6-ulosonate synthase: MMOS7_07320.

Name of this pathway: Microbial metabolism in diverse environments - Methanococcus maripaludis OS7
KEGG pathway mmao01120
Class: Pathway map
